One subsystem of 65058.66 (emmamglass/PATHGENN), a genome-scale metabolic model of Corynebacterium ulcerans: 17 reactions and 19 genes.
The model file names no subsystems; reactions are grouped by the subsystem or pathway that their identifiers have in BiGG, VMH, KEGG or MetaCyc, so a group may be only a fragment of its pathway.
The model names genes by KEGG entries, such as cun:Cul210932_0227. These are probably homologs, not this organism's own genes.

reaction | equation | compartment | EC | gene rule | PMID
2-Deoxy-D-Ribose-5-Phosphate Acetaldehyde-Lyase (D-Glyceraldehyde-3-Phosphate-Forming) | deoxyribose-5-phosphate <=> Acetaldehyde + Glyceraldehyde3-phosphate | cytosol | 4.1.2.4 | cun:Cul210932_0227 or cun:Cul210932_0306 | -
Transketolase | D-Xylulose5-phosphate + alpha-D-Ribose 5-phosphate <=> Sedoheptulose7-phosphate + Glyceraldehyde3-phosphate | cytosol | 2.2.1.1 | cuc:CULC809_01200 | -
D-Fructose 6-phosphate:D-glyceraldehyde-3-phosphate glycolaldehyde transferase | D-Xylulose5-phosphate + D-Erythrose4-phosphate <=> Glyceraldehyde3-phosphate + 6-O-phosphonato-beta-D-fructofuranose | cytosol | 2.2.1.1 | cuc:CULC809_01200 | -
Transaldolase | Glyceraldehyde3-phosphate + Sedoheptulose7-phosphate <=> D-fructose-6-phosphate + D-Erythrose4-phosphate | cytosol | 2.2.1.2 | cun:Cul210932_1267 | -
Gluconokinase | GLCN + ATP <=> 6-Phospho-D-gluconate + ADP + H+ | cytosol | 2.7.1.12 | cun:Cul210932_0200 | -
6-Phosphogluconolactonase | 6-phospho-D-glucono-1-5-lactone + H2O <=> H+ + 6-Phospho-D-gluconate | cytosol | 3.1.1.31 | cun:Cul210932_1270 | -
Phosphogluconate Dehydrogenase (Decarboxylating) | NADP + 6-Phospho-D-gluconate <=> NADPH + CO2 + D-Ribulose5-phosphate | cytosol | 1.1.1.351, 1.1.1.44 | cuc:CULC809_01059 | -
Erythrose-4-Phosphate Epimerase | D-Ribulose5-phosphate <=> D-Xylulose5-phosphate | cytosol | 5.1.3.1 | cun:Cul210932_1285 | -
5-phosphoribose isomerase | ribose-5-phosphate <=> D-Ribulose5-phosphate | cytosol | 5.3.1.6 | cue:CULC0102_1821 | -
6-phospho-D-gluconate:NADP+ 2-oxidoreductase | NADP + 6-Phospho-D-gluconate <=> 6-Phospho-2-dehydro-D-gluconate + NADPH + H+ | cytosol | 1.1.1.43 | svc:STVA_44280 | -
6-Phospho-2-dehydro-D-gluconate:NAD+ 2-oxidoreductase | NAD + 6-Phospho-D-gluconate <=> 6-Phospho-2-dehydro-D-gluconate + NADH + H+ | cytosol | 1.1.1.43 | svc:STVA_44280 | -
Phosphoglucomutase | Ribose 1-phosphate <=> alpha-D-Ribose 5-phosphate | cytosol | 5.4.2.2, 5.4.2.7 | cun:Cul210932_1872 or salx:SALLE_v1c03860 | -
Ribokinase | D-Ribose + ATP <=> ADP + H+ + ribose-5-phosphate | cytosol | 2.7.1.15 | mbj:KQ51_01759 or cuc:CULC809_00531 or pvg:CRN77_12695 or pvl:AOB99_08105 | -
5-phosphoribose pyrophosphorylase | ATP + ribose-5-phosphate <=> AMP + H+ + PRPP | cytosol | 2.7.6.1 | cul:CULC22_00762 | -
Deoxyribokinase | ADP + H+ + deoxyribose-5-phosphate <=> Thyminose + ATP | cytosol | 2.7.1.15 | mbj:KQ51_01759 or cuc:CULC809_00531 or pvg:CRN77_12695 or pvl:AOB99_08105 | -
6-phosphoglucose dehydrogenase | NADP + beta-D-Glucose 6-phosphate <=> NADPH + H+ + 6-phospho-D-glucono-1-5-lactone | cytosol | 1.1.1.49 | cun:Cul210932_1268 | -
ATP:(R)-glycerate 2-phosphotransferase | Glycerate + ATP <=> ADP + H+ + 2-Phospho-D-glycerate | cytosol | 2.7.1.-, 2.7.1.165, 2.7.1.31 | cul:CULC22_01460 | -

Subsystem: Pentose phosphate pathway